AGORA2 Enterococcus faecium E3083: Drug metabolism
Organism: Enterococcus faecium E3083
4 reactions and 3 genes.

1. Chloramphenicol Microbiota nitroreduction (CAP_NR)
   Chloramphenicol + H+ + NADPH ⇌ H2O + NADP+ + Nitrosochloramphenicol  (cytosol)
   Genes: 1138924.3.2463.peg

2. Clonazepam Microbiota nitroreduction (CZP_NR)
   Clonazepam + 3 H+ + 3 NADPH ⇌ 7-Aminoclonazepam + 2 H2O + 3 NADP+  (cytosol)
   Genes: 1138924.3.2463.peg

3. Cytidine Deaminase (Gemcitabine) (DFDCYTDD)
   Gemcitabine + H2O + H+ → 2,2-Difluorodeoxyuridine + Ammonium  (cytosol)
   Genes: 1138924.3.1747.peg or 1138924.3.3.peg

4. Nitrazepam Microbiota nitroreduction (NZP_NR)
   3 H+ + 3 NADPH + Nitrazepam, Benzalin, Neozepam ⇌ 7-Amino Nitrozepam + 2 H2O + 3 NADP+  (cytosol)
   Genes: 1138924.3.2463.peg

Genes: 1138924.3.2463.peg, 1138924.3.1747.peg, 1138924.3.3.peg